Pathway: Fatty acid metabolism - Chryseobacterium sp. T16E-39
KEGG pathway chry01212
Organism: Chryseobacterium sp. T16E-39 (Prokaryotes > Bacteria > Bacteroidota > Chryseobacterium)
Projected from a reference pathway through KEGG orthologs, so not all of it need apply to this organism.
Class: Pathway map

Fatty acid biosynthesis, elongation (module M00083, complete in this genome)
Step 1: Acetyl-[acyl-carrier protein] + Malonyl-[acyl-carrier protein] => Acetoacetyl-[acp]. Acetyl-[acyl-carrier protein] + Malonyl-[acyl-carrier protein] <=> Acetoacetyl-[acp] + CO2 + Acyl-carrier protein (R04355, EC 2.3.1.179, 2.3.1.41). Catalysed by 3-oxoacyl-[acyl-carrier-protein] synthase I: CEY12_12885; 3-oxoacyl-[acyl-carrier-protein] synthase II: fabF (CEY12_11835), CEY12_12810, fabF (CEY12_15565).
Step 2: Acetoacetyl-[acp] => (3R)-3-Hydroxybutanoyl-[acyl-carrier protein]. (3R)-3-Hydroxybutanoyl-[acyl-carrier protein] + NADP+ <=> Acetoacetyl-[acp] + NADPH + H+ (R04533, EC 1.1.1.100). Catalysed by 3-oxoacyl-[acyl-carrier protein] reductase: CEY12_03520, CEY12_03525, CEY12_12890, fabG (CEY12_14565).
Step 3: (3R)-3-Hydroxybutanoyl-[acyl-carrier protein] => But-2-enoyl-[acyl-carrier protein]. (3R)-3-Hydroxybutanoyl-[acyl-carrier protein] <=> But-2-enoyl-[acyl-carrier protein] + H2O (R04428, EC 4.2.1.59). Catalysed by 3-hydroxyacyl-[acyl-carrier-protein] dehydratase: CEY12_12765, CEY12_12835; UDP-3-O-[3-hydroxymyristoyl] N-acetylglucosamine deacetylase / 3-hydroxyacyl-[acyl-carrier-protein] dehydratase: CEY12_09565.
Step 4: But-2-enoyl-[acyl-carrier protein] => Butyryl-[acp]. Butyryl-[acp] + NAD+ <=> But-2-enoyl-[acyl-carrier protein] + NADH + H+ (R04429, EC 1.3.1.9). Catalysed by enoyl-[acyl-carrier protein] reductase I: CEY12_02175; enoyl-[acyl-carrier protein] reductase II: CEY12_20240. Alternatively: Butyryl-[acp] + NADP+ <=> But-2-enoyl-[acyl-carrier protein] + NADPH + H+ (R04430, EC 1.3.1.10). Catalysed by enoyl-[acyl-carrier protein] reductase I: CEY12_02175.
Step 5: Butyryl-[acp] + Malonyl-[acyl-carrier protein] => 3-Oxohexanoyl-[acp]. Butyryl-[acp] + Malonyl-[acyl-carrier protein] <=> 3-Oxohexanoyl-[acp] + CO2 + Acyl-carrier protein (R04952, EC 2.3.1.179, 2.3.1.41). Catalysed by 3-oxoacyl-[acyl-carrier-protein] synthase I: CEY12_12885; 3-oxoacyl-[acyl-carrier-protein] synthase II: fabF, CEY12_12810.
Step 6: 3-Oxohexanoyl-[acp] => (3R)-3-Hydroxyhexanoyl-[acyl-carrier protein]. (3R)-3-Hydroxyhexanoyl-[acyl-carrier protein] + NADP+ <=> 3-Oxohexanoyl-[acp] + NADPH + H+ (R04953, EC 1.1.1.100). Catalysed by 3-oxoacyl-[acyl-carrier protein] reductase: CEY12_03520, CEY12_03525, CEY12_12890, fabG.
Step 7: (3R)-3-Hydroxyhexanoyl-[acyl-carrier protein] => trans-Hex-2-enoyl-[acp]. (3R)-3-Hydroxyhexanoyl-[acyl-carrier protein] <=> trans-Hex-2-enoyl-[acp] + H2O (R04954, EC 4.2.1.59). Catalysed by 3-hydroxyacyl-[acyl-carrier-protein] dehydratase: CEY12_12765, CEY12_12835; UDP-3-O-[3-hydroxymyristoyl] N-acetylglucosamine deacetylase / 3-hydroxyacyl-[acyl-carrier-protein] dehydratase: CEY12_09565.
Step 8: trans-Hex-2-enoyl-[acp] => Hexanoyl-[acp]. Hexanoyl-[acp] + NAD+ <=> trans-Hex-2-enoyl-[acp] + NADH + H+ (R04955, EC 1.3.1.9). Catalysed by enoyl-[acyl-carrier protein] reductase I: CEY12_02175; enoyl-[acyl-carrier protein] reductase II: CEY12_20240. Alternatively: Hexanoyl-[acp] + NADP+ <=> trans-Hex-2-enoyl-[acp] + NADPH + H+ (R04956, EC 1.3.1.10). Catalysed by enoyl-[acyl-carrier protein] reductase I: CEY12_02175.
Step 9: Hexanoyl-[acp] + Malonyl-[acyl-carrier protein] => 3-Oxooctanoyl-[acp]. Hexanoyl-[acp] + Malonyl-[acyl-carrier protein] <=> 3-Oxooctanoyl-[acp] + CO2 + Acyl-carrier protein (R04957, EC 2.3.1.179, 2.3.1.41). Catalysed by 3-oxoacyl-[acyl-carrier-protein] synthase I: CEY12_12885; 3-oxoacyl-[acyl-carrier-protein] synthase II: fabF, CEY12_12810.
Step 10: 3-Oxooctanoyl-[acp] => (3R)-3-Hydroxyoctanoyl-[acyl-carrier protein]. (3R)-3-Hydroxyoctanoyl-[acyl-carrier protein] + NADP+ <=> 3-Oxooctanoyl-[acp] + NADPH + H+ (R04536, EC 1.1.1.100). Catalysed by 3-oxoacyl-[acyl-carrier protein] reductase: CEY12_03520, CEY12_03525, CEY12_12890, fabG.
Step 11: (3R)-3-Hydroxyoctanoyl-[acyl-carrier protein] => trans-Oct-2-enoyl-[acp]. (3R)-3-Hydroxyoctanoyl-[acyl-carrier protein] <=> trans-Oct-2-enoyl-[acp] + H2O (R04537, EC 4.2.1.59). Catalysed by 3-hydroxyacyl-[acyl-carrier-protein] dehydratase: CEY12_12765, CEY12_12835; UDP-3-O-[3-hydroxymyristoyl] N-acetylglucosamine deacetylase / 3-hydroxyacyl-[acyl-carrier-protein] dehydratase: CEY12_09565.
Step 12: trans-Oct-2-enoyl-[acp] => Octanoyl-[acp]. Octanoyl-[acp] + NAD+ <=> trans-Oct-2-enoyl-[acp] + NADH + H+ (R04958, EC 1.3.1.9). Catalysed by enoyl-[acyl-carrier protein] reductase I: CEY12_02175; enoyl-[acyl-carrier protein] reductase II: CEY12_20240. Alternatively: Octanoyl-[acp] + NADP+ <=> trans-Oct-2-enoyl-[acp] + NADPH + H+ (R04959, EC 1.3.1.10). Catalysed by enoyl-[acyl-carrier protein] reductase I: CEY12_02175.
Step 13: Octanoyl-[acp] + Malonyl-[acyl-carrier protein] => 3-Oxodecanoyl-[acp]. Octanoyl-[acp] + Malonyl-[acyl-carrier protein] <=> 3-Oxodecanoyl-[acp] + CO2 + Acyl-carrier protein (R04960, EC 2.3.1.179, 2.3.1.41). Catalysed by 3-oxoacyl-[acyl-carrier-protein] synthase I: CEY12_12885; 3-oxoacyl-[acyl-carrier-protein] synthase II: fabF, CEY12_12810.
Step 14: 3-Oxodecanoyl-[acp] => (3R)-3-Hydroxydecanoyl-[acyl-carrier protein]. (3R)-3-Hydroxydecanoyl-[acyl-carrier protein] + NADP+ <=> 3-Oxodecanoyl-[acp] + NADPH (R04534, EC 1.1.1.100). Catalysed by 3-oxoacyl-[acyl-carrier protein] reductase: CEY12_03520, CEY12_03525, CEY12_12890, fabG.
Step 15: (3R)-3-Hydroxydecanoyl-[acyl-carrier protein] => trans-Dec-2-enoyl-[acp]. (3R)-3-Hydroxydecanoyl-[acyl-carrier protein] <=> trans-Dec-2-enoyl-[acp] + H2O (R04535, EC 4.2.1.59). Catalysed by 3-hydroxyacyl-[acyl-carrier-protein] dehydratase: CEY12_12765, CEY12_12835; UDP-3-O-[3-hydroxymyristoyl] N-acetylglucosamine deacetylase / 3-hydroxyacyl-[acyl-carrier-protein] dehydratase: CEY12_09565.
Step 16: trans-Dec-2-enoyl-[acp] => Decanoyl-[acp]. Decanoyl-[acp] + NAD+ <=> trans-Dec-2-enoyl-[acp] + NADH + H+ (R04961, EC 1.3.1.9). Catalysed by enoyl-[acyl-carrier protein] reductase I: CEY12_02175; enoyl-[acyl-carrier protein] reductase II: CEY12_20240. Alternatively: Decanoyl-[acp] + NADP+ <=> trans-Dec-2-enoyl-[acp] + NADPH + H+ (R04962, EC 1.3.1.10). Catalysed by enoyl-[acyl-carrier protein] reductase I: CEY12_02175.
Step 17: Decanoyl-[acp] + Malonyl-[acyl-carrier protein] => 3-Oxododecanoyl-[acp]. Decanoyl-[acp] + Malonyl-[acyl-carrier protein] <=> 3-Oxododecanoyl-[acp] + CO2 + Acyl-carrier protein (R04963, EC 2.3.1.179, 2.3.1.41). Catalysed by 3-oxoacyl-[acyl-carrier-protein] synthase I: CEY12_12885; 3-oxoacyl-[acyl-carrier-protein] synthase II: fabF, CEY12_12810.
Step 18: 3-Oxododecanoyl-[acp] => (3R)-3-Hydroxydodecanoyl-[acyl-carrier protein]. (3R)-3-Hydroxydodecanoyl-[acyl-carrier protein] + NADP+ <=> 3-Oxododecanoyl-[acp] + NADPH + H+ (R04964, EC 1.1.1.100). Catalysed by 3-oxoacyl-[acyl-carrier protein] reductase: CEY12_03520, CEY12_03525, CEY12_12890, fabG.
Step 19: (3R)-3-Hydroxydodecanoyl-[acyl-carrier protein] => trans-Dodec-2-enoyl-[acp]. (3R)-3-Hydroxydodecanoyl-[acyl-carrier protein] <=> trans-Dodec-2-enoyl-[acp] + H2O (R04965, EC 4.2.1.59). Catalysed by 3-hydroxyacyl-[acyl-carrier-protein] dehydratase: CEY12_12765, CEY12_12835; UDP-3-O-[3-hydroxymyristoyl] N-acetylglucosamine deacetylase / 3-hydroxyacyl-[acyl-carrier-protein] dehydratase: CEY12_09565.
Step 20: trans-Dodec-2-enoyl-[acp] => Dodecanoyl-[acyl-carrier protein]. Dodecanoyl-[acyl-carrier protein] + NAD+ <=> trans-Dodec-2-enoyl-[acp] + NADH + H+ (R04724, EC 1.3.1.9). Catalysed by enoyl-[acyl-carrier protein] reductase I: CEY12_02175; enoyl-[acyl-carrier protein] reductase II: CEY12_20240. Alternatively: Dodecanoyl-[acyl-carrier protein] + NADP+ <=> trans-Dodec-2-enoyl-[acp] + NADPH + H+ (R04725, EC 1.3.1.10). Catalysed by enoyl-[acyl-carrier protein] reductase I: CEY12_02175.
Step 21: Dodecanoyl-[acyl-carrier protein] + Malonyl-[acyl-carrier protein] => 3-Oxotetradecanoyl-[acp]. Dodecanoyl-[acyl-carrier protein] + Malonyl-[acyl-carrier protein] <=> 3-Oxotetradecanoyl-[acp] + CO2 + Acyl-carrier protein (R04726, EC 2.3.1.179, 2.3.1.41). Catalysed by 3-oxoacyl-[acyl-carrier-protein] synthase I: CEY12_12885; 3-oxoacyl-[acyl-carrier-protein] synthase II: fabF, CEY12_12810.
Step 22: 3-Oxotetradecanoyl-[acp] => (3R)-3-Hydroxytetradecanoyl-[acyl-carrier protein]. (3R)-3-Hydroxytetradecanoyl-[acyl-carrier protein] + NADP+ <=> 3-Oxotetradecanoyl-[acp] + NADPH + H+ (R04566, EC 1.1.1.100). Catalysed by 3-oxoacyl-[acyl-carrier protein] reductase: CEY12_03520, CEY12_03525, CEY12_12890, fabG.
Step 23: (3R)-3-Hydroxytetradecanoyl-[acyl-carrier protein] => trans-Tetradec-2-enoyl-[acp]. (3R)-3-Hydroxytetradecanoyl-[acyl-carrier protein] <=> trans-Tetradec-2-enoyl-[acp] + H2O (R04568, EC 4.2.1.59). Catalysed by 3-hydroxyacyl-[acyl-carrier-protein] dehydratase: CEY12_12765, CEY12_12835; UDP-3-O-[3-hydroxymyristoyl] N-acetylglucosamine deacetylase / 3-hydroxyacyl-[acyl-carrier-protein] dehydratase: CEY12_09565.
Step 24: trans-Tetradec-2-enoyl-[acp] => Tetradecanoyl-[acp]. Tetradecanoyl-[acp] + NAD+ <=> trans-Tetradec-2-enoyl-[acp] + NADH + H+ (R04966, EC 1.3.1.9). Catalysed by enoyl-[acyl-carrier protein] reductase I: CEY12_02175; enoyl-[acyl-carrier protein] reductase II: CEY12_20240. Alternatively: Tetradecanoyl-[acp] + NADP+ <=> trans-Tetradec-2-enoyl-[acp] + NADPH + H+ (R04967, EC 1.3.1.10). Catalysed by enoyl-[acyl-carrier protein] reductase I: CEY12_02175.
Step 25: Tetradecanoyl-[acp] + Malonyl-[acyl-carrier protein] => 3-Oxohexadecanoyl-[acp]. Tetradecanoyl-[acp] + Malonyl-[acyl-carrier protein] <=> 3-Oxohexadecanoyl-[acp] + CO2 + Acyl-carrier protein (R04968, EC 2.3.1.179, 2.3.1.41). Catalysed by 3-oxoacyl-[acyl-carrier-protein] synthase I: CEY12_12885; 3-oxoacyl-[acyl-carrier-protein] synthase II: fabF, CEY12_12810.
Step 26: 3-Oxohexadecanoyl-[acp] => (3R)-3-Hydroxypalmitoyl-[acyl-carrier protein]. (3R)-3-Hydroxypalmitoyl-[acyl-carrier protein] + NADP+ <=> 3-Oxohexadecanoyl-[acp] + NADPH + H+ (R04543, EC 1.1.1.100). Catalysed by 3-oxoacyl-[acyl-carrier protein] reductase: CEY12_03520, CEY12_03525, CEY12_12890, fabG.
Step 27: (3R)-3-Hydroxypalmitoyl-[acyl-carrier protein] => trans-Hexadec-2-enoyl-[acp]. (3R)-3-Hydroxypalmitoyl-[acyl-carrier protein] <=> trans-Hexadec-2-enoyl-[acp] + H2O (R04544, EC 4.2.1.59). Catalysed by 3-hydroxyacyl-[acyl-carrier-protein] dehydratase: CEY12_12765, CEY12_12835; UDP-3-O-[3-hydroxymyristoyl] N-acetylglucosamine deacetylase / 3-hydroxyacyl-[acyl-carrier-protein] dehydratase: CEY12_09565.
Step 28: trans-Hexadec-2-enoyl-[acp] => Hexadecanoyl-[acp]. Hexadecanoyl-[acp] + NAD+ <=> trans-Hexadec-2-enoyl-[acp] + NADH + H+ (R04969, EC 1.3.1.9). Catalysed by enoyl-[acyl-carrier protein] reductase I: CEY12_02175; enoyl-[acyl-carrier protein] reductase II: CEY12_20240. Alternatively: Hexadecanoyl-[acp] + NADP+ <=> trans-Hexadec-2-enoyl-[acp] + NADPH + H+ (R04970, EC 1.3.1.10). Catalysed by enoyl-[acyl-carrier protein] reductase I: CEY12_02175.

Fatty acid biosynthesis, initiation (module M00082, complete in this genome)
Step 1: Acetyl-CoA => Malonyl-CoA. ATP + Acetyl-CoA + HCO3- <=> ADP + Orthophosphate + Malonyl-CoA (R00742, EC 6.4.1.2). Catalysed by acetyl-CoA carboxylase, biotin carboxylase subunit: accC (CEY12_12230); acetyl-CoA carboxylase carboxyl transferase subunit alpha: CEY12_12300; acetyl-CoA carboxylase carboxyl transferase subunit beta: accD (CEY12_14825); acetyl-CoA carboxylase biotin carboxyl carrier protein: accB (CEY12_12225).
Step 2: Malonyl-CoA => Malonyl-[acyl-carrier protein]. Malonyl-CoA + Acyl-carrier protein <=> CoA + Malonyl-[acyl-carrier protein] (R01626, EC 2.3.1.39). Catalysed by [acyl-carrier-protein] S-malonyltransferase: fabD (CEY12_16235).
Step 3: From the substrate of step 1: Acetyl-CoA => Acetyl-[acyl-carrier protein]. Reaction R01624. No gene is listed for this step.
Step 4: Acetyl-[acyl-carrier protein] + Malonyl-[acyl-carrier protein] => Acetoacetyl-[acp]. Reaction R04355 (CEY12_12885, fabF, CEY12_12810), as in step 1 of module M00083.
Alternative to steps 3-4: Acetyl-CoA + Malonyl-[acyl-carrier protein] => Acetoacetyl-[acp]. Acetyl-CoA + Malonyl-[acyl-carrier protein] <=> Acetoacetyl-[acp] + CoA + CO2 (R10707, EC 2.3.1.180). Catalysed by 3-oxoacyl-[acyl-carrier-protein] synthase III: CEY12_01165, CEY12_08090, CEY12_12755, CEY12_21980.

Further reactions
(S)-3-Hydroxyhexadecanoyl-CoA <=> 3-Oxopalmitoyl-CoA. (S)-3-Hydroxyhexadecanoyl-CoA + NAD+ <=> 3-Oxopalmitoyl-CoA + NADH + H+ (R04737, EC 1.1.1.35). Catalysed by 3-hydroxyacyl-CoA dehydrogenase: CEY12_08605; 3-hydroxyacyl-CoA dehydrogenase: CEY12_02655.
3-Oxopalmitoyl-CoA <=> Tetradecanoyl-CoA + Acetyl-CoA. Tetradecanoyl-CoA + Acetyl-CoA <=> CoA + 3-Oxopalmitoyl-CoA (R03991, EC 2.3.1.16). Catalysed by acetyl-CoA acyltransferase: CEY12_02645.
(S)-3-Hydroxytetradecanoyl-CoA <=> 3-Oxotetradecanoyl-CoA. (S)-3-Hydroxytetradecanoyl-CoA + NAD+ <=> 3-Oxotetradecanoyl-CoA + NADH (R04739, EC 1.1.1.35). Catalysed by 3-hydroxyacyl-CoA dehydrogenase: CEY12_08605; 3-hydroxyacyl-CoA dehydrogenase: CEY12_02655.
3-Oxotetradecanoyl-CoA <=> Lauroyl-CoA + Acetyl-CoA. Lauroyl-CoA + Acetyl-CoA <=> CoA + 3-Oxotetradecanoyl-CoA (R03858, EC 2.3.1.16). Catalysed by acetyl-CoA acyltransferase: CEY12_02645.
(S)-3-Hydroxydodecanoyl-CoA <=> 3-Oxododecanoyl-CoA. (S)-3-Hydroxydodecanoyl-CoA + NAD+ <=> 3-Oxododecanoyl-CoA + NADH + H+ (R04741, EC 1.1.1.35). Catalysed by 3-hydroxyacyl-CoA dehydrogenase: CEY12_08605; 3-hydroxyacyl-CoA dehydrogenase: CEY12_02655.
3-Oxododecanoyl-CoA <=> Decanoyl-CoA + Acetyl-CoA. Decanoyl-CoA + Acetyl-CoA <=> CoA + 3-Oxododecanoyl-CoA (R04742, EC 2.3.1.16). Catalysed by acetyl-CoA acyltransferase: CEY12_02645.
(S)-Hydroxydecanoyl-CoA <=> 3-Oxodecanoyl-CoA. (S)-Hydroxydecanoyl-CoA + NAD+ <=> 3-Oxodecanoyl-CoA + NADH + H+ (R04743, EC 1.1.1.35). Catalysed by 3-hydroxyacyl-CoA dehydrogenase: CEY12_08605; 3-hydroxyacyl-CoA dehydrogenase: CEY12_02655.
3-Oxodecanoyl-CoA <=> Octanoyl-CoA + Acetyl-CoA. Octanoyl-CoA + Acetyl-CoA <=> CoA + 3-Oxodecanoyl-CoA (R03778, EC 2.3.1.16). Catalysed by acetyl-CoA acyltransferase: CEY12_02645.
(S)-3-Hydroxyoctanoyl-CoA <=> 3-Oxooctanoyl-CoA. (S)-3-Hydroxyoctanoyl-CoA + NAD+ <=> 3-Oxooctanoyl-CoA + NADH + H+ (R04745, EC 1.1.1.35). Catalysed by 3-hydroxyacyl-CoA dehydrogenase: CEY12_08605; 3-hydroxyacyl-CoA dehydrogenase: CEY12_02655.
3-Oxooctanoyl-CoA <=> Hexanoyl-CoA + Acetyl-CoA. Hexanoyl-CoA + Acetyl-CoA <=> CoA + 3-Oxooctanoyl-CoA (R04747, EC 2.3.1.16). Catalysed by acetyl-CoA acyltransferase: CEY12_02645.
(S)-Hydroxyhexanoyl-CoA <=> 3-Oxohexanoyl-CoA. (S)-Hydroxyhexanoyl-CoA + NAD+ <=> 3-Oxohexanoyl-CoA + NADH + H+ (R04748, EC 1.1.1.35). Catalysed by 3-hydroxyacyl-CoA dehydrogenase: CEY12_08605; 3-hydroxyacyl-CoA dehydrogenase: CEY12_02655.
3-Oxohexanoyl-CoA <=> Butanoyl-CoA + Acetyl-CoA. Acetyl-CoA + Butanoyl-CoA <=> CoA + 3-Oxohexanoyl-CoA (R01177, EC 2.3.1.16, 2.3.1.9). Catalysed by acetyl-CoA C-acetyltransferase: CEY12_03645, CEY12_04880, CEY12_15575; acetyl-CoA acyltransferase: CEY12_02645.
(S)-3-Hydroxybutanoyl-CoA <=> Acetoacetyl-CoA. (S)-3-Hydroxybutanoyl-CoA + NAD+ <=> Acetoacetyl-CoA + NADH + H+ (R01975, EC 1.1.1.35). Catalysed by 3-hydroxyacyl-CoA dehydrogenase: CEY12_08605; 3-hydroxyacyl-CoA dehydrogenase: CEY12_02655.
Acetoacetyl-CoA <=> Acetyl-CoA. 2 Acetyl-CoA <=> CoA + Acetoacetyl-CoA (R00238, EC 2.3.1.16, 2.3.1.9). Catalysed by acetyl-CoA C-acetyltransferase: CEY12_03645, CEY12_04880, CEY12_15575; acetyl-CoA acyltransferase: CEY12_02645.
Hexadecanoic acid => Palmitoyl-CoA. ATP + Hexadecanoic acid + CoA <=> AMP + Palmitoyl-CoA + Diphosphate (R01280, EC 6.2.1.3). Catalysed by long-chain-fatty-acid---CoA ligase: CEY12_08350, CEY12_21310.
Hexadecanoyl-[acp] => 3-Oxostearoyl-[acp]. Hexadecanoyl-[acp] + Malonyl-[acyl-carrier protein] <=> 3-Oxostearoyl-[acp] + Acyl-carrier protein + CO2 (R07762, EC 2.3.1.179, 2.3.1.41). Catalysed by 3-oxoacyl-[acyl-carrier-protein] synthase I: CEY12_12885; 3-oxoacyl-[acyl-carrier-protein] synthase II: fabF, CEY12_12810.
3-Oxostearoyl-[acp] => (3R)-3-Hydroxyoctadecanoyl-[acyl-carrier protein]. 3-Oxostearoyl-[acp] + NADPH + H+ <=> (3R)-3-Hydroxyoctadecanoyl-[acyl-carrier protein] + NADP+ (R07763, EC 1.1.1.100). Catalysed by 3-oxoacyl-[acyl-carrier protein] reductase: CEY12_03520, CEY12_03525, CEY12_12890, fabG.
(3R)-3-Hydroxyoctadecanoyl-[acyl-carrier protein] => (2E)-Octadecenoyl-[acp]. (3R)-3-Hydroxyoctadecanoyl-[acyl-carrier protein] <=> (2E)-Octadecenoyl-[acp] + H2O (R07764, EC 2.3.1.-, 4.2.1.-). Catalysed by 3-hydroxyacyl-[acyl-carrier-protein] dehydratase: CEY12_12765, CEY12_12835.
(2E)-Octadecenoyl-[acp] => Octadecanoyl-[acyl-carrier protein]. (2E)-Octadecenoyl-[acp] + NADH + H+ <=> Octadecanoyl-[acyl-carrier protein] + NAD+ (R07765, EC 1.3.1.9). Catalysed by enoyl-[acyl-carrier protein] reductase I: CEY12_02175; enoyl-[acyl-carrier protein] reductase II: CEY12_20240.
Links Octadecanoyl-[acyl-carrier protein] and Oleoyl-[acyl-carrier protein]. Octadecanoyl-[acyl-carrier protein] + 2 Reduced ferredoxin + Oxygen + 2 H+ <=> Oleoyl-[acyl-carrier protein] + 2 Oxidized ferredoxin + 2 H2O (R03370, EC 1.14.19.2). Catalysed by acyl-[acyl-carrier protein] desaturase: CEY12_02235.
Links Stearoyl-CoA and Oleoyl-CoA. Stearoyl-CoA + 2 Ferrocytochrome b5 + Oxygen + 2 H+ <=> Oleoyl-CoA + 2 Ferricytochrome b5 + 2 H2O (R02222, EC 1.14.19.1). Catalysed by stearoyl-CoA desaturase (Delta-9 desaturase): CEY12_20545.

Modules complete in this genome
beta-Oxidation, acyl-CoA synthesis (M00086)
Fatty acid biosynthesis, initiation (M00082)
Fatty acid biosynthesis, elongation (M00083)
